One subsystem of SRR9220400.asm1 (Gibbons-Lab/2021_microbiome_course_data), a genome-scale metabolic model of an organism or community that the file does not name: 7 reactions and 10 genes.
The model file names no subsystems; reactions are grouped by the subsystem or pathway that their identifiers have in BiGG, VMH, KEGG or MetaCyc, so a group may be only a fragment of its pathway.

1. Acyl-CoA dehydrogenase (butanoyl-CoA), EC 1.3.1.44, 1.3.1.9, 1.3.99.2
   Crotonoyl-CoA + H+ + Nicotinamide adenine dinucleotide - reduced -> Butanoyl-CoA + Nicotinamide adenine dinucleotide  (cytosol)
   Genes: k141_139_206

2. Acyl-CoA dehydrogenase (hexanoyl-CoA), EC 1.3.1.44
   H+ + Trans-Hex-2-enoyl-CoA + Nicotinamide adenine dinucleotide - reduced <-> Hexanoyl-CoA (n-C6:0CoA) + Nicotinamide adenine dinucleotide  (cytosol)
   Genes: k141_137_6 or k141_139_206

3. Acyl-CoA dehydrogenase (octanoyl-CoA), EC 1.3.99.3
   Nicotinamide adenine dinucleotide + Octanoyl-CoA (n-C8:0CoA) <-> H+ + Nicotinamide adenine dinucleotide - reduced + Trans-Oct-2-enoyl-CoA  (cytosol)
   Genes: k141_137_6 or k141_139_206

4. Fatty acid  CoA ligase  tetradecanoate
   ATP + Coenzyme A + Tetradecanoate (n-C14:0) -> AMP + Diphosphate + Tetradecanoyl-CoA (n-C14:0CoA)  (cytosol)
   Genes: k141_115_116 or k141_130_193 or k141_130_368 or k141_130_91 or k141_82_25

5. Acyl-CoA dehydrogenase (tetradecanoyl-CoA), EC 1.3.99.3
   Nicotinamide adenine dinucleotide + Tetradecanoyl-CoA (n-C14:0CoA) <-> H+ + Nicotinamide adenine dinucleotide - reduced + Trans-Tetradec-2-enoyl-CoA  (cytosol)
   Genes: k141_137_6 or k141_139_206

6. 3 hydroxyacyl CoA dehydratase  3 hydroxybutanoyl CoA
   (S)-3-Hydroxybutanoyl-CoA <-> (R)-3-Hydroxybutyryl-CoA  (cytosol)
   Genes: k141_115_135 or k141_144_5

7. R hydroxy acyl CoA thioesterase  C40
   (R)-3-Hydroxybutyryl-CoA + H2O -> (R)-3-Hydroxybutanoate + Coenzyme A + H+  (cytosol)
   Genes: k141_154_41

Genes: k141_139_206, k141_137_6, k141_115_116, k141_130_193, k141_130_368, k141_130_91, k141_82_25, k141_115_135, k141_144_5, k141_154_41

Subsystem: Fatty Acid Degradation